Purine synthesis in Streptococcus agalactiae GB00082
Subsystem of AGORA2 Streptococcus agalactiae GB00082, a genome-scale metabolic model of Streptococcus agalactiae GB00082, version 2.01. It holds 11 reactions and 11 genes.

1. adenylsuccinate lyase, EC 4.3.2.2
   N6-(1,2-Dicarboxyethyl)-AMP ⇌ AMP + Fumarate  (cytosol)
   Genes: (SAG0306_RS113210 or WP_000572887.1) or (SAG0306_RS113210 or WP_000572887.1)

2. adenylosuccinate lyase, EC 4.3.2.2
   (S)-2-[5-Amino-1-(5-phospho-D-ribosyl)imidazole-4-carboxamido]succinate ⇌ 5-Amino-1-(5-Phospho-D-ribosyl)imidazole-4-carboxamide + Fumarate  (cytosol)
   Genes: (WP_000572887.1 or SAG0306_RS113210) or (WP_000572887.1 or SAG0306_RS113210)

3. Phosphoribosylaminoimidazolecarboxamide Formyltransferase, EC 2.1.2.3
   10-Formyltetrahydrofolate + 5-Amino-1-(5-Phospho-D-ribosyl)imidazole-4-carboxamide ⇌ 5-Formamido-1-(5-phospho-D-ribosyl)imidazole-4-carboxamide + 5,6,7,8-Tetrahydrofolate  (cytosol)
   Genes: 1154897.3.1574_12.peg

4. IMP Cyclohydrolase, EC 2.1.2.3, 3.5.4.10
   Water + IMP ⇌ 5-Formamido-1-(5-phospho-D-ribosyl)imidazole-4-carboxamide  (cytosol)
   Genes: 1154897.3.1574_12.peg

5. Glutamine Phosphoribosyldiphosphate Amidotransferase, EC 2.4.2.14
   L-glutamine + Water + 5-Phospho-alpha-D-ribose 1-diphosphate → L-glutamate + Diphosphate + 5-Phospho-beta-D-ribosylamine  (cytosol)
   Genes: 1154897.3.1578.peg

6. phosphoribosylglycinamide synthetase, EC 6.3.4.13
   ATP + Glycine + 5-Phospho-beta-D-ribosylamine → ADP + N1-(5-Phospho-D-ribosyl)glycinamide + proton + hydrogenphosphate  (cytosol)
   Genes: 1154897.3.1561.peg

7. phosphoribosylglycinamide formyltransferase, irreversible, EC 2.1.2.2
   10-Formyltetrahydrofolate + N1-(5-Phospho-D-ribosyl)glycinamide → N2-Formyl-N1-(5-phospho-D-ribosyl)glycinamide + proton + 5,6,7,8-Tetrahydrofolate  (cytosol)
   Genes: 1154897.3.1576_3.peg

8. Phosphoribosylformylglycinamidine Synthase, EC 6.3.5.3
   ATP + N2-Formyl-N1-(5-phospho-D-ribosyl)glycinamide + L-glutamine + Water → ADP + 2-(Formamido)-N1-(5-phospho-D-ribosyl)acetamidine + L-glutamate + proton + hydrogenphosphate  (cytosol)
   Genes: 1154897.3.1579_5_6.peg or 1154897.3.1579_5_6.peg

9. phosphoribosylaminoimidazole synthase, EC 6.3.3.1
   ATP + 2-(Formamido)-N1-(5-phospho-D-ribosyl)acetamidine → ADP + 5-amino-1-(5-phospho-D-ribosyl)imidazole + 2 proton + hydrogenphosphate  (cytosol)
   Genes: 1154897.3.1577_8.peg

10. Phosphoribosylaminoimidazole carboxylase, EC 4.1.1.21
   5-amino-1-(5-phospho-D-ribosyl)imidazole + ATP + Bicarbonate → 5-amino-1-(5-phospho-D-ribosyl)imidazole-4-carboxylate + ADP + proton + hydrogenphosphate  (cytosol)
   Genes: 1154897.3.1559_9.peg or 1154897.3.1560_22.peg

11. phosphoribosylaminoimidazolesuccinocarboxamide synthase, EC 6.3.2.6
   5-amino-1-(5-phospho-D-ribosyl)imidazole-4-carboxylate + L-aspartate + ATP → (S)-2-[5-Amino-1-(5-phospho-D-ribosyl)imidazole-4-carboxamido]succinate + ADP + proton + hydrogenphosphate  (cytosol)
   Genes: 1154897.3.1580_10.peg

Genes: SAG0306_RS113210, WP_000572887.1, 1154897.3.1574_12.peg, 1154897.3.1559_9.peg, 1154897.3.1560_22.peg, 1154897.3.1576_3.peg, 1154897.3.1578.peg, 1154897.3.1561.peg, 1154897.3.1577_8.peg, 1154897.3.1580_10.peg, 1154897.3.1579_5_6.peg